One subsystem of Lactobacillus mucosae strain WCC8 (Tjmoutinho/Lactobacillus), a genome-scale metabolic model of Limosilactobacillus mucosae: 9 reactions and 10 genes.
The model file names no subsystems; reactions are grouped by the subsystem or pathway that their identifiers have in BiGG, VMH, KEGG or MetaCyc, so a group may be only a fragment of its pathway.

1. ATP:(R)-mevalonate 5-phosphotransferase, EC 2.7.1.36
   ATP + Mevalonic acid ⇌ ADP + H+ + 5-phosphomevalonate  (cytosol)
   Genes: 97478_._20_._peg_._688 or (97478_._20_._peg_._1056 or 97478_._20_._peg_._1819 or 97478_._20_._peg_._680)

2. ATP:(R)-5-phosphomevalonate phosphotransferase, EC 2.7.4.2
   ATP + H+ + 5-phosphomevalonate ⇌ ADP + 5-diphosphomevalonate  (cytosol)
   Genes: 97478_._20_._peg_._686

3. ATP:(R)-5-diphosphomevalonate carboxy-lyase (adding ATP; isopentenyl-diphosphate-forming), EC 4.1.1.33
   ATP + 5-diphosphomevalonate → ADP + Phosphate + CO2 + Isopentenyldiphosphate  (cytosol)
   Genes: 97478_._20_._peg_._687

4. Isopentenyl-diphosphate delta3-delta2-isomerase, EC 5.3.3.2
   Isopentenyldiphosphate ⇌ DMAPP  (cytosol)
   Genes: 97478_._20_._peg_._685

5. Dimethylallyl-diphosphate:isopentenyl-diphosphate, EC 2.5.1.1
   Isopentenyldiphosphate + DMAPP → PPi + H+ + Geranyldiphosphate  (cytosol)
   Genes: 97478_._20_._peg_._1672

6. Geranyl-diphosphate:isopentenyl-diphosphate geranyltrans-transferase, EC 2.5.1.10
   Isopentenyldiphosphate + Geranyldiphosphate → PPi + H+ + Farnesyldiphosphate  (cytosol)
   Genes: 97478_._20_._peg_._1672 or 97478_._20_._peg_._1672

7. Undecaprenyl diphosphate synthase, EC 2.5.1.31
   8 Isopentenyldiphosphate + Farnesyldiphosphate ⇌ 8 PPi + 8 H+ + Bactoprenyl diphosphate  (cytosol)
   Genes: 97478_._20_._peg_._741

8. (2E,6E)-farnesyl-diphosphate:isopentenyl-diphosphate farnesyltranstransferase (adding 3 isopentenyl units), EC 2.5.1.83
   3 Isopentenyldiphosphate + Farnesyldiphosphate → 3 PPi + 3 H+ + all-trans-Hexaprenyl diphosphate  (cytosol)

9. (R)-Mevalonate:NAD+ oxidoreductase (CoA-acetylating), EC 1.1.1.88
   2 NAD + CoA + Mevalonic acid ⇌ 2 NADH + 2 H+ + HMG-CoA  (cytosol)
   Genes: 97478_._20_._peg_._117

Genes: 97478_._20_._peg_._685, 97478_._20_._peg_._687, 97478_._20_._peg_._688, 97478_._20_._peg_._1056, 97478_._20_._peg_._1819, 97478_._20_._peg_._680, 97478_._20_._peg_._117, 97478_._20_._peg_._1672, 97478_._20_._peg_._686, 97478_._20_._peg_._741

Subsystem: Terpenoid backbone biosynthesis